Fatty acid biosynthesis in Yersinia enterocolitica subsp enterocolitica WA 314
Subsystem of AGORA2 Yersinia enterocolitica subsp enterocolitica WA 314, a genome-scale metabolic model of Yersinia enterocolitica subsp enterocolitica WA 314, version 2.01. It holds 3 reactions and 2 genes.

reaction | equation | compartment | EC | gene rule | PMID
HOPC4OR: 3-Hydroxy-OPC4-CoA :NAD+ Oxidoreductase | 3-Hydroxy-OPC4-CoA + NAD+ <=> 3-Oxo-OPC4-CoA + H+ + NADH | cytosol | - | YWA314_RS09530 or YWA314_RS00635 | -
HOPC6OR: 3-Hydroxy-OPC6-CoA:NAD+ Oxidoreductase | 3-Hydroxy-OPC6-CoA + NAD+ <=> 3-Oxo-OPC6-CoA + H+ + NADH | cytosol | - | YWA314_RS00635 or YWA314_RS09530 | -
HOPC8OR: 3-Hydroxy-OPC8-CoA:NAD+ Oxidoreductase | 3-Hydroxy-OPC8-CoA + NAD+ <=> 3-Oxo-OPC8-CoA + H+ + NADH | cytosol | - | YWA314_RS09530 or YWA314_RS00635 | -

Genes: YWA314_RS09530, YWA314_RS00635